Streptomycin biosynthesis - Burkholderia thailandensis E444
KEGG pathway btj00521
Organism: Burkholderia thailandensis E444 (Prokaryotes > Bacteria > Betaproteobacteria > Burkholderia)
The steps and any description are KEGG's general ones. This genome's genes are matched to them by orthology.
Class: Metabolism > Biosynthesis of other secondary metabolites

Streptomycin is an aminocyclitol-aminoglycoside antibiotic produced by Streptomyces griseus. Streptomycin consists of aminocyclitol (streptidine), 6-deoxyhexose (streptose), and N-methyl-L-glucosamine moieties, which are formed by independent biosynthetic pathways. All of the moieties are derived from D-glucose. The streptidine moiety is synthesized via myo-inositol, which is then oxidized at C-1 and transaminated to give scyllo-inosamine. After phosphorylation, the compound is transamidinated by arginine. The same procedure is repeated at the C-3 position. The streptose moiety is made from D-glucose via a dTDP-glucose pathway. The exact biosynthetic route for the N-methyl-L-glucosamine moiety is unknown, though the biosynthetic gene cluster have been proposed.

dTDP-L-Rha biosynthesis, Glc-1P => dTDP-L-Rha (module M00793, complete in this genome):
(1) D-Glucose 1-phosphate => dTDP-glucose. dTTP + D-Glucose 1-phosphate <=> Diphosphate + dTDP-glucose (R02328, EC 2.7.7.24). Catalysed by glucose-1-phosphate thymidylyltransferase: rfbA (BTJ_3213).
(2) dTDP-glucose => dTDP-4-oxo-6-deoxy-D-glucose. dTDP-glucose <=> dTDP-4-oxo-6-deoxy-D-glucose + H2O (R06513, EC 4.2.1.46). Catalysed by dTDP-glucose 4,6-dehydratase: rfbB (BTJ_3212).
(3) dTDP-4-oxo-6-deoxy-D-glucose <=> dTDP-4-dehydro-beta-L-rhamnose (R06514, EC 5.1.3.13). Catalysed by dTDP-4-dehydrorhamnose 3,5-epimerase: rfbC (BTJ_3214).
(4) dTDP-4-dehydro-beta-L-rhamnose => dTDP-L-rhamnose. dTDP-L-rhamnose + NADP+ <=> dTDP-4-dehydro-beta-L-rhamnose + NADPH + H+ (R02777, EC 1.1.1.133). Catalysed by dTDP-4-dehydrorhamnose reductase: rfbD (BTJ_3215).

Further reactions:
D-Glucose 1-phosphate <=> D-Glucose 6-phosphate (R08639, EC 5.4.2.2). Catalysed by phosphomannomutase / phosphoglucomutase: BTJ_3232.
1D-myo-Inositol 3-phosphate => myo-Inositol. 1D-myo-Inositol 3-phosphate + H2O <=> myo-Inositol + Orthophosphate (R01187, EC 3.1.3.25). Catalysed by myo-inositol-1(or 4)-monophosphatase: BTJ_378.
myo-Inositol => 2,4,6/3,5-Pentahydroxycyclohexanone. myo-Inositol + NAD+ <=> 2,4,6/3,5-Pentahydroxycyclohexanone + NADH + H+ (R01183, EC 1.1.1.18). Catalysed by myo-inositol 2-dehydrogenase / D-chiro-inositol 1-dehydrogenase: BTJ_1069, idhA (BTJ_1070).
D-Glucose => D-Glucose 6-phosphate. ATP + D-Glucose <=> ADP + D-Glucose 6-phosphate (R00299, EC 2.7.1.2). Catalysed by glucokinase: glk (BTJ_3312).

Compounds on the reference map, across all species:
D-Glucose; D-Glucose 6-phosphate; D-Glucose 1-phosphate; myo-Inositol; Streptomycin; dTDP-4-dehydro-beta-L-rhamnose; 2,4,6/3,5-Pentahydroxycyclohexanone; dTDP-glucose; Streptidine 6-phosphate; Streptomycin 6-phosphate; 1-Amino-1-deoxy-scyllo-inositol; Dihydrostreptomycin 6-phosphate; 1-Amino-1-deoxy-scyllo-inositol 4-phosphate; 1-Guanidino-1-deoxy-scyllo-inositol 4-phosphate; 1D-1-Guanidino-3-amino-1,3-dideoxy-scyllo-inositol; dTDP-L-rhamnose; dTDP-L-dihydrostreptose; 1D-myo-Inositol 3-phosphate; 1-Guanidino-1-deoxy-scyllo-inositol; 1D-1-Guanidino-1-deoxy-3-dehydro-scyllo-inositol; O-(1->4)-alpha-L-Dihydrostreptosyl-streptidine 6-phosphate; NDP-N-methyl-L-glucosamine; N1-Amidinostreptamine 6-phosphate; dTDP-4-oxo-6-deoxy-D-glucose

Modules complete in this genome:
dTDP-L-Rha biosynthesis, Glc-1P => dTDP-L-Rha (M00793)

Related pathways:
Polyketide sugar unit biosynthesis
